BiGGr 562_15197: genome-scale metabolic model of Escherichia coli (genome 562.15197)
A strain model in the BiGGr repository.

The model has 2711 reactions, 1877 metabolites and 1397 genes. Metabolites by compartment: cytosol 1071, periplasm 465, extracellular space 341.

Subsystems (reactions, genes):
- Transport, Inner Membrane: 365, 263
- Extracellular exchange: 331, 0
- Transport, Outer Membrane Porin: 275, 7
- Glycerophospholipid Metabolism: 246, 24
- Alternate Carbon Metabolism: 233, 188
- Cofactor and Prosthetic Group Biosynthesis: 220, 183
- Nucleotide Salvage Pathway: 150, 97
- Cell Envelope Biosynthesis: 138, 57
- Inorganic Ion Transport and Metabolism: 118, 85
- Lipopolysaccharide Biosynthesis / Recycling: 72, 53
- Transport, Outer Membrane: 58, 26
- Oxidative Phosphorylation: 52, 103
- Membrane Lipid Metabolism: 43, 17
- Arginine and Proline Metabolism: 39, 39
- Murein Recycling: 38, 40
- Purine and Pyrimidine Biosynthesis: 29, 25
- Unassigned: 26, 36
- Tyrosine, Tryptophan, and Phenylalanine Metabolism: 24, 24
- Glycolysis/Gluconeogenesis: 23, 36
- Threonine and Lysine Metabolism: 20, 26
- Glycine and Serine Metabolism: 19, 21
- Methionine Metabolism: 19, 18
- Nitrogen Metabolism: 17, 18
- Valine, Leucine, and Isoleucine Metabolism: 16, 16
- Murein Biosynthesis: 15, 18
- Citric Acid Cycle: 14, 22
- Cysteine Metabolism: 14, 27
- Pentose Phosphate Pathway: 12, 14
- Pyruvate Metabolism: 10, 27
- Histidine Metabolism: 10, 9
- Alanine and Aspartate Metabolism: 9, 13
- Methylglyoxal Metabolism: 9, 10
- Folate Metabolism: 9, 10
- Anaplerotic Reactions: 8, 10
- Metabolite Repair: 8, 2
- Glutamate Metabolism: 6, 9
- Intracellular demand: 6, 0
- Glyoxylate Metabolism: 5, 5
- Biomass and maintenance functions: 4, 2
- tRNA Charging: 1, 1

Biomass reaction Biomass reaction: 0.000223 (6R)-10-formyltetrahydrofolate(2-) [cytosol] + 2.6e-05 di-mu-sulfido-diiron(2+) [cytosol] + 0.000223 3-(all-trans-octaprenyl)benzene-1,2-diol [cytosol] + 0.00026 tetra-mu3-sulfido-tetrairon(2+) [cytosol] + 0.000223 Flavin adenine dinucleotide oxidized [cytosol] + 0.013894 Two disacharide linked murein units, pentapeptide crosslinked tetrapeptide (A2pm->D-ala) (middle of chain) [periplasm] + 0.075214 Phosphatidylethanolamine (dihexadec-9enoyl, n-C16:1) [periplasm] + 0.513689 L-alanine [cytosol] + 0.000223 (S)-S-adenosyl-L-methionine [cytosol] + 0.295792 L-argininium(1+) [cytosol] + 0.241055 L-asparagine [cytosol] + 0.241055 L-aspartate(1-) [cytosol] + 75.5522 ATP(4-) [cytosol] + 2e-06 biotinate [cytosol] + 0.005205 calcium(2+) [cytosol] + 0.005205 chloride [cytosol] + 0.000576 coenzyme A(4-) [cytosol] + 2.5e-05 cobalt(2+) [cytosol] + 0.133508 CTP(4-) [cytosol] + 0.000709 copper(2+) [cytosol] + 0.09158 L-cysteine zwitterion [cytosol] + 0.026166 dATP(4-) [cytosol] + 0.027017 dCTP(4-) [cytosol] + 0.027017 dGTP(4-) [cytosol] + 0.026166 dTTP(4-) [cytosol] + 0.006715 iron(2+) [cytosol] + 0.007808 iron(3+) [cytosol] + 0.26316 L-glutamine [cytosol] + 0.26316 L-glutamate(1-) [cytosol] + 0.612638 glycine [cytosol] + 0.215096 GTP(4-) [cytosol] + 70.0288 water [cytosol] + 0.094738 L-histidine zwitterion [cytosol] + 0.290529 L-isoleucine zwitterion [cytosol] + 0.195193 potassium(1+) [cytosol] + 0.019456 (KDO)2-lipid IVA(6-) [extracellular space] + 0.450531 L-leucine zwitterion [cytosol] + 0.343161 L-lysinium(1+) [cytosol] + 0.153686 L-methionine [cytosol] + 0.008675 magnesium(2+) [cytosol] + 0.000223 (6R)-5,10-methylenetetrahydrofolate(2-) [cytosol] + 0.000691 manganese(2+) [cytosol] + 7e-06 molybdate [cytosol] + 0.001831 NAD(1-) [cytosol] + 0.000447 NADP(3-) [cytosol] + 0.013013 ammonium [cytosol] + 0.000323 nickel(2+) [cytosol] + 0.063814 1,2-dihexadecanoyl-sn-glycero-3-phosphoethanolamine zwitterion [periplasm] + 0.185265 L-phenylalanine zwitterion [cytosol] + 0.000223 ferroheme b(2-) [cytosol] + 0.221055 L-proline [cytosol] + 0.000223 pyridoxal 5'-phosphate(2-) [cytosol] + 0.000223 riboflavin [cytosol] + 0.215792 L-serine [cytosol] + 0.000223 siroheme(8-) [cytosol] + 0.004338 sulfate [cytosol] + 9.8e-05 succinyl-CoA(5-) [cytosol] + 0.000223 (6S)-5,6,7,8-tetrahydrofolate(2-) [cytosol] + 0.000223 thiamine(1+) diphosphate(3-) [cytosol] + 0.253687 L-threonine zwitterion [cytosol] + 0.056843 L-tryptophan zwitterion [cytosol] + 0.137896 L-tyrosine [cytosol] + 5.5e-05 ditrans,polycis-undecaprenyl diphosphate(3-) [cytosol] + 0.144104 UTP(4-) [cytosol] + 0.423162 L-valine zwitterion [cytosol] + 0.000341 zinc(2+) [cytosol] => 75.3772 ADP(3-) [cytosol] + 75.3772 hydron [cytosol] + 75.3732 hydrogenphosphate [cytosol] + 0.773903 diphosphate(3-) [cytosol]

Biomass reaction Biomass reaction: 0.000223 (6R)-10-formyltetrahydrofolate(2-) [cytosol] + 0.000223 2-demethylmenaquinol-8 [cytosol] + 2.5e-05 di-mu-sulfido-diiron(2+) [cytosol] + 0.000248 tetra-mu3-sulfido-tetrairon(2+) [cytosol] + 0.000223 5-Methyltetrahydrofolate [cytosol] + 0.002944 Cardiolipin (tetrahexadecanoyl, n-C16:0) [periplasm] + 0.00229 Cardiolipin (tetrahexadec-9-enoyl, n-C16:1) [periplasm] + 0.00118 Cardiolipin (tetraoctadec-11-enoyl, n-C18:1) [periplasm] + 0.008151 Core oligosaccharide lipid A [extracellular space] + 0.000223 Flavin adenine dinucleotide oxidized [cytosol] + 0.154187 Glycogen [cytosol] + 3e-06 Lipoate (protein bound) [cytosol] + 7e-06 Molybdopterin cytosine dinucleotide [cytosol] + 7e-06 Molybdopterin guanine dinucleotide [cytosol] + 0.001345 Two linked disacharide tripeptide murein units (uncrosslinked, middle of chain) [periplasm] + 0.000605 Two disacharide linked murein units, tripeptide crosslinked tetrapeptide (A2pm->D-ala) (middle of chain) [periplasm] + 0.005381 Two linked disacharide tetrapeptide murein units (uncrosslinked, middle of chain) [periplasm] + 0.005448 Two disacharide linked murein units, tetrapeptide corsslinked tetrapeptide (A2pm->D-ala) (middle of chain) [periplasm] + 0.000673 Three disacharide linked murein units (tetrapeptide crosslinked tetrapeptide (A2pm->D-ala) & tetrapeptide corsslinked tetrapeptide (A2pm->D-ala)) (middle of chain) [periplasm] + 0.03435 Phosphatidylethanolamine (dihexadec-9enoyl, n-C16:1) [periplasm] + 0.017704 Phosphatidylethanolamine (dioctadec-11-enoyl, n-C18:1) [periplasm] + 0.010599 Phosphatidylglycerol (dihexadecanoyl, n-C16:0) [periplasm] + 0.008244 Phosphatidylglycerol (dihexadec-9-enoyl, n-C16:1) [periplasm] + 0.004249 Phosphatidylglycerol (dioctadec-11-enoyl, n-C18:1) [periplasm] + 0.000279 acetyl-CoA(4-) [cytosol] + 0.000223 cobamamide [cytosol] + 0.499149 L-alanine [cytosol] + 0.000223 (S)-S-adenosyl-L-methionine [cytosol] + 0.28742 L-argininium(1+) [cytosol] + 0.234232 L-asparagine [cytosol] + 0.234232 L-aspartate(1-) [cytosol] + 75.5522 ATP(4-) [cytosol] + 2e-06 biotinate [cytosol] + 0.004952 calcium(2+) [cytosol] + 0.000223 chorismate(2-) [cytosol] + 0.004952 chloride [cytosol] + 0.000168 coenzyme A(4-) [cytosol] + 2.4e-05 cobalt(2+) [cytosol] + 0.129799 CTP(4-) [cytosol] + 0.000674 copper(2+) [cytosol] + 0.088988 L-cysteine zwitterion [cytosol] + 0.024805 dATP(4-) [cytosol] + 0.025612 dCTP(4-) [cytosol] + 0.025612 dGTP(4-) [cytosol] + 0.024805 dTTP(4-) [cytosol] + 0.000223 enterobactin [cytosol] + 0.006388 iron(2+) [cytosol] + 0.007428 iron(3+) [cytosol] + 0.255712 L-glutamine [cytosol] + 0.255712 L-glutamate(1-) [cytosol] + 0.595297 glycine [cytosol] + 0.000223 glutathionate(1-) [cytosol] + 0.209121 GTP(4-) [cytosol] + 70.0288 water [cytosol] + 0.000223 ferroheme o(2-) [cytosol] + 0.092056 L-histidine zwitterion [cytosol] + 0.282306 L-isoleucine zwitterion [cytosol] + 0.18569 potassium(1+) [cytosol] + 0.437778 L-leucine zwitterion [cytosol] + 0.333448 L-lysinium(1+) [cytosol] + 3.1e-05 malonyl-CoA(5-) [cytosol] + 0.149336 L-methionine [cytosol] + 0.008253 magnesium(2+) [cytosol] + 0.000223 (6R)-5,10-methylenetetrahydrofolate(2-) [cytosol] + 0.000658 manganese(2+) [cytosol] + 7e-06 molybdate [cytosol] + 0.000223 menaquinol-8 [cytosol] + 0.001787 NAD(1-) [cytosol] + 4.5e-05 NADH(2-) [cytosol] + 0.000112 NADP(3-) [cytosol] + 0.000335 NADPH(4-) [cytosol] + 0.012379 ammonium [cytosol] + 0.000307 nickel(2+) [cytosol] + 0.044164 1,2-dihexadecanoyl-sn-glycero-3-phosphoethanolamine zwitterion [periplasm] + 0.180021 L-phenylalanine zwitterion [cytosol] + 0.000223 ferroheme b(2-) [cytosol] + 0.214798 L-proline [cytosol] + 0.03327 1,4-butanediammonium [cytosol] + 0.000223 pyridoxal 5'-phosphate(2-) [cytosol] + 0.000223 ubiquinol-8 [cytosol] + 0.000223 riboflavin [cytosol] + 0.209684 L-serine [cytosol] + 0.000223 siroheme(8-) [cytosol] + 0.004126 sulfate [cytosol] + 0.006744 spermidine(3+) [cytosol] + 9.8e-05 succinyl-CoA(5-) [cytosol] + 0.000223 (6S)-5,6,7,8-tetrahydrofolate(2-) [cytosol] + 0.000223 thiamine(1+) diphosphate(3-) [cytosol] + 0.246506 L-threonine zwitterion [cytosol] + 0.055234 L-tryptophan zwitterion [cytosol] + 0.133993 L-tyrosine [cytosol] + 5.5e-05 ditrans,polycis-undecaprenyl diphosphate(3-) [cytosol] + 0.140101 UTP(4-) [cytosol] + 0.411184 L-valine zwitterion [cytosol] + 0.000324 zinc(2+) [cytosol] => 75.3772 ADP(3-) [cytosol] + 75.3772 hydron [cytosol] + 75.3732 hydrogenphosphate [cytosol] + 0.749831 diphosphate(3-) [cytosol]